One subsystem of AGORA2 Helicobacter pylori Hp M5, a genome-scale metabolic model of Helicobacter pylori Hp M5, version 2.01: 6 reactions and 7 genes.
Reactions are grouped by the subsystem they have in other AGORA2 strains.

reaction | equation | compartment | EC | gene rule | PMID
L-arabinose isomerase | L-arabinose <=> L-Ribulose | cytoplasm | 5.3.1.4 | AYS29_RS01275 | -
2-dehydro-3-deoxygluconokinase | 2-Dehydro-3-deoxy-D-gluconate + ATP => 2-Dehydro-3-deoxy-D-gluconate 6-phosphate + ADP + proton | cytoplasm | 2.7.1.178, 2.7.1.45 | AYS29_RS05610 | -
D ribose aldose ketose isomerase | D-ribose <=> D-ribulose | cytoplasm | - | AYS29_RS07200 | -
D-Galactono-1,4-lactone hydroxyacylhydrolase | gamma-D-Galactonolactone + Water <=> D-Galactonate + proton | cytoplasm | - | WP_000174026.1 | -
L-ribulose-5-phosphate 3-epimerase | L-Ribulose 5-phosphate <=> L-Xylulose 5-phosphate | cytoplasm | - | 992121.3.158_38.peg | -
xylose isomerase | aldehydo-D-xylose <=> D-xylulose | cytoplasm | 5.3.1.5 | WP_000957660.1 or AYS29_RS06595 | -

Genes: AYS29_RS01275, AYS29_RS05610, AYS29_RS07200, WP_000174026.1, 992121.3.158_38.peg, WP_000957660.1, AYS29_RS06595

Subsystem: Pentose and glucuronate interconversions